Lactobacillus oligofermentans DSM 15707 = LMG 22743 (Tjmoutinho/Lactobacillus): Vitamin B6 metabolism
Organism: Paucilactobacillus oligofermentans DSM 15707 = LMG 22743
7 reactions and 4 genes.
The model file names no subsystems; reactions are grouped by the subsystem or pathway that their identifiers have in BiGG, VMH, KEGG or MetaCyc, so a group may be only a fragment of its pathway.

- H2O + NAD + D-Erythrose4-phosphate → NADH + 2 H+ + 4-Phosphoerythronate in the cytosol. D-erythrose 4-phosphate:NAD+ oxidoreductase (EC 1.2.1.72), encoded by 1423778_._4_._peg_._340.
- ATP + Pyridoxal ⇌ ADP + Pyridoxal phosphate + H+ in the cytosol. ATP:pyridoxal 5'-phosphotransferase (EC 2.7.1.35), encoded by 1423778_._4_._peg_._963.
- H2O + 4-(Phosphonooxy)-threonine → Phosphate + 4-Hydroxy-L-threonine in the cytosol. O-Phospho-4-hydroxy-L-threonine phospho-lyase (adding water) (EC 4.2.3.1), encoded by 1423778_._4_._peg_._961.
- ATP + Pyridoxol ⇌ ADP + H+ + Pyridoxine phosphate in the cytosol. ATP:pyridoxine 5'-phosphotransferase (EC 2.7.1.-, 2.7.1.35), encoded by 1423778_._4_._peg_._963.
- ATP + PM ⇌ ADP + H+ + Pyridoxamine phosphate in the cytosol. ATP:pyridoxal 5'-phosphotransferase (EC 2.7.1.35), encoded by 1423778_._4_._peg_._963.
- 2-Oxoglutarate + 4-(Phosphonooxy)-threonine ⇌ L-Glutamate + 2-Oxo-3-hydroxy-4-phosphobutanoate in the cytosol. O-Phospho-4-hydroxy-L-threonine:2-oxoglutarate aminotransferase (EC 2.6.1.52), encoded by 1423778_._4_._peg_._980.
- L-Glutamine + Glyceraldehyde3-phosphate + D-Ribulose5-phosphate → 3 H2O + Phosphate + Pyridoxal phosphate + L-Glutamate + H+ in the cytosol. Pyridoxal 5-phosphate synthase, no gene assigned.